cob(II)yrinate a,c-diamide biosynthesis II (late cobalt incorporation) in an organism or community that the file does not name
Subsystem of GCA_025147485.1 (dienerlab/2026_strain_course), a genome-scale metabolic model of an organism or community that the file does not name. It holds 3 reactions and 4 genes.

1. precorrin-3B C17-methyltransferase, EC 2.1.1.272
   S-Adenosyl-L-methionine + Cobalt-precorrin 3 <=> S-Adenosyl-homocysteine + Cobalt-precorrin 4  (cytosol)

2. rxn06887, EC 6.3.5.9
   2 H2O + 2 ATP + 2 L-Glutamine + Hydrogenobyrinate => 2 H+ + 2 ADP + 2 Phosphate + 2 L-Glutamate + Hydrogenobyrinate diamide  (cytosol)
   Genes: CP102263_1_2682

3. hydrogenobyrinic-acid-a,c-diamide:cobalt cobalt-ligase (ADP-forming), EC 6.6.1.2
   H2O + ATP + Co2+ + Hydrogenobyrinate diamide <=> 5 H+ + ADP + Phosphate + Cob(II)yrinate diamide  (cytosol)
   Genes: CP102263_1_2671 and (CP102263_1_3036 or CP102263_1_3362)

Genes: CP102263_1_2671, CP102263_1_3036, CP102263_1_3362, CP102263_1_2682